Lactobacillus curvatus strain KG6 (Tjmoutinho/Lactobacillus): Anthocyanin biosynthesis
Organism: Latilactobacillus curvatus
6 reactions and 1 gene.
The model file names no subsystems; reactions are grouped by the subsystem or pathway that their identifiers have in BiGG, VMH, KEGG or MetaCyc, so a group may be only a fragment of its pathway.

reaction | equation | compartment | EC | gene rule | PMID
rxn07670_c: hydroxycinnamoyl-CoA:anthocyanidin 3,5-diglucoside 5-O-glucoside-6'''-O-hydroxycinnamoyltransferase | 4-Coumaroyl-CoA + Pelargonin <=> CoA + Pelargonidin 3-O-beta-D-glucoside 5-O-(6-coumaroyl-beta-D-glucoside) | cytosol | 2.3.1.153 | 28038__SBML_DOT0SBML_DOT__peg_._409 | -
rxn07721_c: hydroxycinnamoyl-CoA:anthocyanidin 3,5-diglucoside 5-O-glucoside-6'''-O-hydroxycinnamoyltransferase | Caffeoyl-CoA + Cyanin <=> CoA + Cyanidin 3-glucoside 5-caffeoylglucoside | cytosol | 2.3.1.153 | 28038__SBML_DOT0SBML_DOT__peg_._409 | -
rxn07734_c: hydroxycinnamoyl-CoA:anthocyanidin 3,5-diglucoside 5-O-glucoside-6'''-O-hydroxycinnamoyltransferase | Caffeoyl-CoA + Delphin <=> CoA + Delphinidin 3-glucoside 5-caffoyl-glucoside | cytosol | 2.3.1.153 | 28038__SBML_DOT0SBML_DOT__peg_._409 | -
rxn07673_c: hydroxycinnamoyl-CoA:anthocyanidin 3,5-diglucoside 5-O-glucoside-6'''-O-hydroxycinnamoyltransferase | 4-Coumaroyl-CoA + Delphin <=> CoA + Delphinidin 3-O-beta-D-glucoside 5-O-(6-coumaroyl-beta-D-glucoside) | cytosol | 2.3.1.153 | 28038__SBML_DOT0SBML_DOT__peg_._409 | -
rxn07720_c: hydroxycinnamoyl-CoA:anthocyanidin 3,5-diglucoside 5-O-glucoside-6'''-O-hydroxycinnamoyltransferase | Caffeoyl-CoA + Pelargonin <=> CoA + Pelargonidin 3-glucoside 5-caffeoylglucoside | cytosol | 2.3.1.153 | 28038__SBML_DOT0SBML_DOT__peg_._409 | -
rxn07672_c: hydroxycinnamoyl-CoA:anthocyanidin 3,5-diglucoside 5-O-glucoside-6'''-O-hydroxycinnamoyltransferase | 4-Coumaroyl-CoA + Cyanin <=> CoA + Cyanidin 3-O-beta-D-glucoside 5-O-(6-coumaroyl-beta-D-glucoside) | cytosol | 2.3.1.153 | 28038__SBML_DOT0SBML_DOT__peg_._409 | -